Gut microbiome atlas model msp_0376: Sulfur metabolism
Organism: [Bacteroides] pectinophilus (metagenomic species pangenome msp_0376)
5 reactions.
The model file names no subsystems; reactions are grouped by the subsystem or pathway that their identifiers have in BiGG, VMH, KEGG or MetaCyc, so a group may be only a fragment of its pathway.

1. 3'-Phospho-5'-adenylyl sulfate 3'(2')-phosphohydrolase, EC 3.1.3.7
   H2O + 3-phosphoadenylylsulfate -> Phosphate + H+ + APS  (cytosol)

2. AMP,sulfite:(FAD) oxidoreductase, EC 1.8.99.2
   APS + FADH2 -> FAD + AMP + Sulfite  (cytosol)

3. hydrogen-sulfide:NADP+ oxidoreductase, EC 1.8.1.2, 1.8.2.2
   3 NADPH + 4 H+ + Sulfite -> 3 H2O + 3 NADP + H2S  (cytosol)

4. Hydrogen-sulfide:ferredoxin oxidoreductase, EC 1.8.7.1
   6 H+ + Sulfite + 6 Reducedferredoxin -> 3 H2O + H2S + 6 Oxidizedferredoxin  (cytosol)

5. Sulfur:oxygen oxidoreductase, EC 1.13.11.18
   H2O + O2 + S -> H+ + Sulfite  (cytosol)